Transport, endoplasmic reticular in Mus musculus (part 1 of 2)
Subsystem of Pre-synaptic neuron GSMM (SchroederLabWSU/ecMMU1868-TPS), a genome-scale metabolic model of Mus musculus. It holds 367 reactions and 16 genes.

1. Transport of 12 Hydroxy Arachidonic Acid, Endoplasmatic Reticulum, Active Transport (12HARACHDtr)
   12 Hydroxy Arachidonic Acid [endoplasmic_reticulum] + ATP [endoplasmic_reticulum] + H2O [endoplasmic_reticulum] => 12 Hydroxy Arachidonic Acid [cytoplasm] + ADP [endoplasmic_reticulum] + H+ [endoplasmic_reticulum] + Orthophosphate [endoplasmic_reticulum]

2. Transport of 18 Hydroxy Arachidonic Acid, Endoplasmatic Reticulum, Active Transport (18HARACHDtr)
   18 Hydroxy Arachidonic Acid [endoplasmic_reticulum] + ATP [endoplasmic_reticulum] + H2O [endoplasmic_reticulum] => 18 Hydroxy Arachidonic Acid [cytoplasm] + ADP [endoplasmic_reticulum] + H+ [endoplasmic_reticulum] + Orthophosphate [endoplasmic_reticulum]

3. Transport of 5Alpha-Androstane-3, 17-Dione, Endoplasmatic Reticulum (ANDRSTANDRtr)
   5Alpha-Androstane-3,17-Dione [endoplasmic_reticulum] + ATP [cytoplasm] + H2O [cytoplasm] => ADP [cytoplasm] + 5Alpha-Androstane-3,17-Dione [cytoplasm] + H+ [cytoplasm] + Orthophosphate [cytoplasm]

4. ADP/ATP transporter, endoplasmic reticulum (ATP1ter), EC 2.7.4.6
   ADP [endoplasmic_reticulum] + ATP [cytoplasm] => ADP [cytoplasm] + ATP [endoplasmic_reticulum]

5. ADP/ATP transporter, endoplasmic reticulum (reversible) (ATP1ter_REV), EC 2.7.4.6
   ADP [cytoplasm] + ATP [endoplasmic_reticulum] => ADP [endoplasmic_reticulum] + ATP [cytoplasm]

6. AMP/ATP transporter, endoplasmic reticulum (ATP2ter)
   AMP [endoplasmic_reticulum] + ATP [cytoplasm] => AMP [cytoplasm] + ATP [endoplasmic_reticulum]

7. AMP/ATP transporter, endoplasmic reticulum (reversible) (ATP2ter_REV)
   AMP [cytoplasm] + ATP [endoplasmic_reticulum] => AMP [endoplasmic_reticulum] + ATP [cytoplasm]

8. Transport of 15(R)-HEPE, Endoplasmatic Reticulum, Active Transport (CE7081tr)
   15R-Hydroxy-5Z,8Z,11Z,13E,17Z-Eicosapentaenoic Acid [endoplasmic_reticulum] + ATP [endoplasmic_reticulum] + H2O [endoplasmic_reticulum] => 15R-Hydroxy-5Z,8Z,11Z,13E,17Z-Eicosapentaenoic Acid [cytoplasm] + ADP [endoplasmic_reticulum] + H+ [endoplasmic_reticulum] + Orthophosphate [endoplasmic_reticulum]

9. CO2 endoplasmic reticular transport via diffusion (CO2ter)
   CO2 [cytoplasm] => CO2 [endoplasmic_reticulum]

10. CO2 endoplasmic reticular transport via diffusion (reversible) (CO2ter_REV)
   CO2 [endoplasmic_reticulum] => CO2 [cytoplasm]

11. COA transporter, endoplasmic reticulum (COAtr)
   CoA [cytoplasm] => CoA [endoplasmic_reticulum]

12. COA transporter, endoplasmic reticulum (reversible) (COAtr_REV)
   CoA [endoplasmic_reticulum] => CoA [cytoplasm]

13. Diacylglycerol ER export (DAG_HSter)
   Diglyceride [endoplasmic_reticulum] => Diglyceride [cytoplasm]

14. Dihydroceramide Transport, Endoplasmatic Reticulum (DHCRMter)
   Dihydroceramide [cytoplasm] => Dihydroceramide [endoplasmic_reticulum]

15. Transport of Desmosterol, Endoplasmatic Reticulum, within Lipoproteins (DSMSTEROLtr)
   Desmosterol [endoplasmic_reticulum] => Desmosterol [cytoplasm]

16. Transport of 16Alpha-Hydroxydehydroepiandrosterone, Endoplasmatic Reticulum (EANDRSTRNtr)
   ATP [cytoplasm] + 16Alpha-Hydroxydehydroepiandrosterone [endoplasmic_reticulum] + H2O [cytoplasm] => ADP [cytoplasm] + 16Alpha-Hydroxydehydroepiandrosterone [cytoplasm] + H+ [cytoplasm] + Orthophosphate [cytoplasm]

17. FADH2 transporter, endoplasmic reticulum (FADH2tru)
   FADH2 [cytoplasm] => FADH2 [endoplasmic_reticulum]

18. FAD transporter, endoplasmic reticulum (FADtru)
   FAD [endoplasmic_reticulum] => FAD [cytoplasm]

19. Glucosaminyl-acylphosphatidylinositol ER flippase (GACPAILter)
   Glucosaminyl-Acylphosphatidylinositol [cytoplasm] => Glucosaminyl-Acylphosphatidylinositol [endoplasmic_reticulum]

20. Glucuronate endoplasmic reticular transport (GLCURter)
   D-Glucuronate [cytoplasm] => D-Glucuronate [endoplasmic_reticulum]

21. Gulonolactone endoplasmic reticular transport (GULLACter)
   L-Gulono-1,4-Lactone [cytoplasm] => L-Gulono-1,4-Lactone [endoplasmic_reticulum]

22. L-gulonate endoplasmic reticular export (GULNter)
   L-Gulonate [endoplasmic_reticulum] => L-Gulonate [cytoplasm]

23. H2O endoplasmic reticulum transport (H2Oter)
   H2O [cytoplasm] => H2O [endoplasmic_reticulum]

24. H2O endoplasmic reticulum transport (reversible) (H2Oter_REV)
   H2O [endoplasmic_reticulum] => H2O [cytoplasm]

25. Transport of Cholesterol-Ester-Palm, Endoplasmatic Reticulum, within Lipoproteins (HC02020tr)
   Cholest-5-En-3Beta-Yl Hexadecanoate [endoplasmic_reticulum] => Cholest-5-En-3Beta-Yl Hexadecanoate [cytoplasm]

26. HMR 0966 (HMR_0966)
   5-Hydroxyeicosatetraenoate [cytoplasm] => 5-Hydroxyeicosatetraenoate [endoplasmic_reticulum]

27. HMR 7257 (HMR_7257)
   Dolichyl Phosphate [endoplasmic_reticulum] => Dolichyl Phosphate [cytoplasm]

28. HMR 9625 (HMR_9625)
   1,2-Diacylglycerol-Ld-Pe-Pool [endoplasmic_reticulum] => 1,2-Diacylglycerol-Ld-Pe-Pool [cytoplasm]

29. H transporter, endoplasmic reticulum (Htr)
   H+ [cytoplasm] => H+ [endoplasmic_reticulum]

30. H transporter, endoplasmic reticulum (reversible) (Htr_REV)
   H+ [endoplasmic_reticulum] => H+ [cytoplasm]

31. Transport of Lanosterol, Endoplasmic Reticulum (LANOSTtr)
   Lanosterol [endoplasmic_reticulum] => Lanosterol [cytoplasm]

32. NADH transporter, endoplasmic reticulum (NADHtru)
   NADH [cytoplasm] => NADH [endoplasmic_reticulum]

33. NADPH transporter, endoplasmic reticulum (NADPHtru)
   NADPH [cytoplasm] => NADPH [endoplasmic_reticulum]

34. NADP transporter, endoplasmic reticulum (NADPtru)
   NADP+ [endoplasmic_reticulum] => NADP+ [cytoplasm]

35. NAD transporter, endoplasmic reticulum (NADtru)
   NAD+ [endoplasmic_reticulum] => NAD+ [cytoplasm]

36. Ammonia Er Transport, Diffusion (NH4tr)
   Ammonium [cytoplasm] => Ammonium [endoplasmic_reticulum]

37. Ammonia Er Transport, Diffusion (reversible) (NH4tr_REV)
   Ammonium [endoplasmic_reticulum] => Ammonium [cytoplasm]

38. O2  transport  endoplasmic reticulum (O2ter)
   Oxygen [cytoplasm] => Oxygen [endoplasmic_reticulum]

39. O2  transport  endoplasmic reticulum (reversible) (O2ter_REV)
   Oxygen [endoplasmic_reticulum] => Oxygen [cytoplasm]

40. Phytoceramide Transport, Endoplasmatic Reticulum (PHCRMter)
   Phytoceramide [cytoplasm] => Phytoceramide [endoplasmic_reticulum]

41. Phytosphingosine Transport, from Er to Cytosol (Flippase?) (PHSPHINGStr)
   Phytosphingosine [endoplasmic_reticulum] => Phytosphingosine [cytoplasm]

42. Phosphate transport, endoplasmic reticulum (PIter)
   Orthophosphate [endoplasmic_reticulum] + 1.38055 prot_Q9Z295 [cytoplasm] => Orthophosphate [cytoplasm]
   Genes: Slc37a4

43. Phosphate transport, endoplasmic reticulum (reversible) (PIter_REV)
   Orthophosphate [cytoplasm] + 1.38055 prot_Q9Z295 [cytoplasm] => Orthophosphate [endoplasmic_reticulum]
   Genes: Slc37a4

44. Diphosphate transporter, endoplasmic reticulum (PPItr)
   Diphosphate [cytoplasm] => Diphosphate [endoplasmic_reticulum]

45. Diphosphate transporter, endoplasmic reticulum (reversible) (PPItr_REV)
   Diphosphate [endoplasmic_reticulum] => Diphosphate [cytoplasm]

46. Retinoyl glucuronide efflux (13-cis) from ER (RETNGLCt2r)
   13-Cis-Retinoyl Glucuronide [endoplasmic_reticulum] => 13-Cis-Retinoyl Glucuronide [cytoplasm]

47. Retinoyl glucuronide efflux (13-cis) (RETNGLCt2)
   13-Cis-Retinoyl Glucuronide [cytoplasm] => 13-Cis-Retinoyl Glucuronide [extracellular]

48. Retinoyl glucuronide efflux from ER (RETNGLCtr)
   Retinoyl Glucuronide [endoplasmic_reticulum] => Retinoyl Glucuronide [cytoplasm]

49. Retinoic acid transport in ER (RETNtr)
   All-Trans-Retinoate [cytoplasm] => All-Trans-Retinoate [endoplasmic_reticulum]

50. Retinoic acid transport in ER (13-cis) (RETNtr2)
   13-Cis-Retinoate [cytoplasm] => 13-Cis-Retinoate [endoplasmic_reticulum]

51. Squalene endoplamic reticular transport (SQLter)
   Squalene [endoplasmic_reticulum] => Squalene [cytoplasm]

52. UDPgalactose Transport, Endoplasmatic Reticulum (UDPGALt2r)
   Uridine-5'-Diphosphate-D-Galactose [cytoplasm] => Uridine-5'-Diphosphate-D-Galactose [endoplasmic_reticulum]

53. Transport of W-Hydroxyl Arachidonic Acid, Intracellular (WHARACHDtr)
   ATP [endoplasmic_reticulum] + H2O [endoplasmic_reticulum] + W-Hydroxyl Arachidonic Acid [endoplasmic_reticulum] => ADP [endoplasmic_reticulum] + H+ [endoplasmic_reticulum] + Orthophosphate [endoplasmic_reticulum] + W-Hydroxyl Arachidonic Acid [cytoplasm]

54. Transport of (24S)-24-Hydroxycholesterol, Endoplasmatic Reticulum, within Lipoproteins (XOL24OHtr)
   (24S)-24-Hydroxycholesterol [endoplasmic_reticulum] => (24S)-24-Hydroxycholesterol [cytoplasm]

55. Transport of 25-Hydroxycholesterol, Endoplasmatic Reticulum, within Lipoproteins (XOL25OHtr)
   25-Hydroxycholesterol [endoplasmic_reticulum] => 25-Hydroxycholesterol [cytoplasm]

56. Transport reaction (r0826)
   Myo-Inositol [cytoplasm] => Myo-Inositol [endoplasmic_reticulum]

57. Transport reaction (r0931)
   Arachidonate [lysosome] => Arachidonate [endoplasmic_reticulum]

58. Intracellular transport (reversible) (ARACHDtr_REV)
   Arachidonate [endoplasmic_reticulum] => Arachidonate [cytoplasm]

59. Intracellular transport (ARACHDtr)
   Arachidonate [cytoplasm] => Arachidonate [endoplasmic_reticulum]

60. Utilized transport (reversible) (r2507_REV)
   Arachidonate [endoplasmic_reticulum] + L-Carnitine [cytoplasm] => Arachidonate [cytoplasm] + L-Carnitine [endoplasmic_reticulum]

61. Utilized transport (r2507)
   Arachidonate [cytoplasm] + L-Carnitine [endoplasmic_reticulum] => Arachidonate [endoplasmic_reticulum] + L-Carnitine [cytoplasm]

62. HMR 2817 (HMR_2817)
   L-Carnitine [cytoplasm] + 3.88875 prot_Q3USA0 [cytoplasm] + O-Octadecanoyl-R-Carnitine [endoplasmic_reticulum] => L-Carnitine [endoplasmic_reticulum] + O-Octadecanoyl-R-Carnitine [cytoplasm]
   Genes: Slc22a5

63. HMR 2817 (reversible) (HMR_2817_REV)
   L-Carnitine [endoplasmic_reticulum] + 3.88875 prot_Q3USA0 [cytoplasm] + O-Octadecanoyl-R-Carnitine [cytoplasm] => L-Carnitine [cytoplasm] + O-Octadecanoyl-R-Carnitine [endoplasmic_reticulum]
   Genes: Slc22a5

64. HMR 2821 (HMR_2821)
   L-Carnitine [cytoplasm] + L-Oleoylcarnitine [endoplasmic_reticulum] + 3.88875 prot_Q3USA0 [cytoplasm] => L-Carnitine [endoplasmic_reticulum] + L-Oleoylcarnitine [cytoplasm]
   Genes: Slc22a5

65. Carnitine O-Acetyltransferase (reversible) (HMR_2819_REV)
   L-Carnitine [endoplasmic_reticulum] + 0.195369 prot_H7BX88 [cytoplasm] + Stearoyl Coenzyme A (N-C18:0 Coenzyme A) [endoplasmic_reticulum] => CoA [endoplasmic_reticulum] + O-Octadecanoyl-R-Carnitine [endoplasmic_reticulum]
   Genes: Crat

66. Carnitine O-Acetyltransferase (HMR_2819)
   CoA [endoplasmic_reticulum] + 0.195369 prot_H7BX88 [cytoplasm] + O-Octadecanoyl-R-Carnitine [endoplasmic_reticulum] => L-Carnitine [endoplasmic_reticulum] + Stearoyl Coenzyme A (N-C18:0 Coenzyme A) [endoplasmic_reticulum]
   Genes: Crat

67. HMR 2821 (reversible) (HMR_2821_REV)
   L-Carnitine [endoplasmic_reticulum] + L-Oleoylcarnitine [cytoplasm] + 3.88875 prot_Q3USA0 [cytoplasm] => L-Carnitine [cytoplasm] + L-Oleoylcarnitine [endoplasmic_reticulum]
   Genes: Slc22a5

68. HMR 2851 (HMR_2851)
   Docosanoylcarnitine [endoplasmic_reticulum] + L-Carnitine [cytoplasm] + 3.88875 prot_Q3USA0 [cytoplasm] => Docosanoylcarnitine [cytoplasm] + L-Carnitine [endoplasmic_reticulum]
   Genes: Slc22a5

69. HMR 2851 (reversible) (HMR_2851_REV)
   Docosanoylcarnitine [cytoplasm] + L-Carnitine [endoplasmic_reticulum] + 3.88875 prot_Q3USA0 [cytoplasm] => Docosanoylcarnitine [endoplasmic_reticulum] + L-Carnitine [cytoplasm]
   Genes: Slc22a5

70. Carnitine O-Acetyltransferase (HMR_2852)
   Docosanoylcarnitine [endoplasmic_reticulum] + CoA [endoplasmic_reticulum] + 0.195369 prot_H7BX88 [cytoplasm] => L-Carnitine [endoplasmic_reticulum] + Docosanoyl Coenzyme A [endoplasmic_reticulum]
   Genes: Crat

71. Carnitine O-Acetyltransferase (reversible) (HMR_2827_REV)
   L-Carnitine [endoplasmic_reticulum] + Octadecenoyl Coenzyme A (N-C18:1 Coenzyme A) [endoplasmic_reticulum] + 0.195369 prot_H7BX88 [cytoplasm] => CoA [endoplasmic_reticulum] + L-Oleoylcarnitine [endoplasmic_reticulum]
   Genes: Crat

72. Carnitine O-Acetyltransferase (HMR_2827)
   CoA [endoplasmic_reticulum] + L-Oleoylcarnitine [endoplasmic_reticulum] + 0.195369 prot_H7BX88 [cytoplasm] => L-Carnitine [endoplasmic_reticulum] + Octadecenoyl Coenzyme A (N-C18:1 Coenzyme A) [endoplasmic_reticulum]
   Genes: Crat

73. Carnitine O-Acetyltransferase (reversible) (HMR_2852_REV)
   L-Carnitine [endoplasmic_reticulum] + Docosanoyl Coenzyme A [endoplasmic_reticulum] + 0.195369 prot_H7BX88 [cytoplasm] => Docosanoylcarnitine [endoplasmic_reticulum] + CoA [endoplasmic_reticulum]
   Genes: Crat

74. HMR 2857 (reversible) (HMR_2857_REV)
   Octadecatrienoylcarnitine [cytoplasm] + L-Carnitine [endoplasmic_reticulum] + 1.14117 prot_Q3USA0 [cytoplasm] => Octadecatrienoylcarnitine [endoplasmic_reticulum] + L-Carnitine [cytoplasm]
   Genes: Slc22a5

75. HMR 2857 (HMR_2857)
   Octadecatrienoylcarnitine [endoplasmic_reticulum] + L-Carnitine [cytoplasm] + 1.14117 prot_Q3USA0 [cytoplasm] => Octadecatrienoylcarnitine [cytoplasm] + L-Carnitine [endoplasmic_reticulum]
   Genes: Slc22a5

76. Carnitine O-Acetyltransferase (reversible) (HMR_2859_REV)
   L-Carnitine [endoplasmic_reticulum] + Alpha-Linolenoyl Coenzyme A [endoplasmic_reticulum] + 0.195369 prot_H7BX88 [cytoplasm] => Octadecatrienoylcarnitine [endoplasmic_reticulum] + CoA [endoplasmic_reticulum]
   Genes: Crat

77. Carnitine O-Acetyltransferase (HMR_2859)
   Octadecatrienoylcarnitine [endoplasmic_reticulum] + CoA [endoplasmic_reticulum] + 0.195369 prot_H7BX88 [cytoplasm] => L-Carnitine [endoplasmic_reticulum] + Alpha-Linolenoyl Coenzyme A [endoplasmic_reticulum]
   Genes: Crat

78. HMR 2861 (HMR_2861)
   L-Carnitine [endoplasmic_reticulum] + 3.88875 prot_Q3USA0 [cytoplasm] + 6Z,9Z,12Z,15Z-Octadecatetraenoylcarnitine [cytoplasm] => L-Carnitine [cytoplasm] + 6Z,9Z,12Z,15Z-Octadecatetraenoylcarnitine [endoplasmic_reticulum]
   Genes: Slc22a5

79. HMR 2861 (reversible) (HMR_2861_REV)
   L-Carnitine [cytoplasm] + 3.88875 prot_Q3USA0 [cytoplasm] + 6Z,9Z,12Z,15Z-Octadecatetraenoylcarnitine [endoplasmic_reticulum] => L-Carnitine [endoplasmic_reticulum] + 6Z,9Z,12Z,15Z-Octadecatetraenoylcarnitine [cytoplasm]
   Genes: Slc22a5

80. Carnitine O-Acetyltransferase (HMR_2862)
   L-Carnitine [endoplasmic_reticulum] + 0.195369 prot_H7BX88 [cytoplasm] + Stearidonoyl Coenzyme A [endoplasmic_reticulum] => CoA [endoplasmic_reticulum] + 6Z,9Z,12Z,15Z-Octadecatetraenoylcarnitine [endoplasmic_reticulum]
   Genes: Crat

81. Carnitine O-Acetyltransferase (reversible) (HMR_2862_REV)
   CoA [endoplasmic_reticulum] + 0.195369 prot_H7BX88 [cytoplasm] + 6Z,9Z,12Z,15Z-Octadecatetraenoylcarnitine [endoplasmic_reticulum] => L-Carnitine [endoplasmic_reticulum] + Stearidonoyl Coenzyme A [endoplasmic_reticulum]
   Genes: Crat

82. HMR 2865 (HMR_2865)
   L-Carnitine [endoplasmic_reticulum] + 3.88875 prot_Q3USA0 [cytoplasm] + 5Z,8Z,11Z,14Z,17Z-Eicosapentaenoylcarnitine [cytoplasm] => L-Carnitine [cytoplasm] + 5Z,8Z,11Z,14Z,17Z-Eicosapentaenoylcarnitine [endoplasmic_reticulum]
   Genes: Slc22a5

83. HMR 2865 (reversible) (HMR_2865_REV)
   L-Carnitine [cytoplasm] + 3.88875 prot_Q3USA0 [cytoplasm] + 5Z,8Z,11Z,14Z,17Z-Eicosapentaenoylcarnitine [endoplasmic_reticulum] => L-Carnitine [endoplasmic_reticulum] + 5Z,8Z,11Z,14Z,17Z-Eicosapentaenoylcarnitine [cytoplasm]
   Genes: Slc22a5

84. Carnitine O-Acetyltransferase (HMR_2866)
   L-Carnitine [endoplasmic_reticulum] + 0.195369 prot_H7BX88 [cytoplasm] + Eicosa-5,8,11,14,17-All-Cis-Pentaenoyl Coenzyme A [endoplasmic_reticulum] => CoA [endoplasmic_reticulum] + 5Z,8Z,11Z,14Z,17Z-Eicosapentaenoylcarnitine [endoplasmic_reticulum]
   Genes: Crat

85. Carnitine O-Acetyltransferase (reversible) (HMR_2866_REV)
   CoA [endoplasmic_reticulum] + 0.195369 prot_H7BX88 [cytoplasm] + 5Z,8Z,11Z,14Z,17Z-Eicosapentaenoylcarnitine [endoplasmic_reticulum] => L-Carnitine [endoplasmic_reticulum] + Eicosa-5,8,11,14,17-All-Cis-Pentaenoyl Coenzyme A [endoplasmic_reticulum]
   Genes: Crat

86. HMR 2884 (reversible) (HMR_2884_REV)
   L-Carnitine [endoplasmic_reticulum] + Gamma-Linolenoylcarnitine [cytoplasm] + 3.88875 prot_Q3USA0 [cytoplasm] => L-Carnitine [cytoplasm] + Gamma-Linolenoylcarnitine [endoplasmic_reticulum]
   Genes: Slc22a5

87. HMR 2884 (HMR_2884)
   L-Carnitine [cytoplasm] + Gamma-Linolenoylcarnitine [endoplasmic_reticulum] + 3.88875 prot_Q3USA0 [cytoplasm] => L-Carnitine [endoplasmic_reticulum] + Gamma-Linolenoylcarnitine [cytoplasm]
   Genes: Slc22a5

88. Carnitine O-Acetyltransferase (reversible) (HMR_2886_REV)
   L-Carnitine [endoplasmic_reticulum] + Gamma-Linolenoyl Coenzyme A [endoplasmic_reticulum] + 0.195369 prot_H7BX88 [cytoplasm] => CoA [endoplasmic_reticulum] + Gamma-Linolenoylcarnitine [endoplasmic_reticulum]
   Genes: Crat

89. Carnitine O-Acetyltransferase (HMR_2886)
   CoA [endoplasmic_reticulum] + Gamma-Linolenoylcarnitine [endoplasmic_reticulum] + 0.195369 prot_H7BX88 [cytoplasm] => L-Carnitine [endoplasmic_reticulum] + Gamma-Linolenoyl Coenzyme A [endoplasmic_reticulum]
   Genes: Crat

90. HMR 2888 (reversible) (HMR_2888_REV)
   L-Carnitine [endoplasmic_reticulum] + 8Z,11Z,14Z-Eicosatrienoylcarnitine [cytoplasm] + 3.88875 prot_Q3USA0 [cytoplasm] => L-Carnitine [cytoplasm] + 8Z,11Z,14Z-Eicosatrienoylcarnitine [endoplasmic_reticulum]
   Genes: Slc22a5

91. HMR 2888 (HMR_2888)
   L-Carnitine [cytoplasm] + 8Z,11Z,14Z-Eicosatrienoylcarnitine [endoplasmic_reticulum] + 3.88875 prot_Q3USA0 [cytoplasm] => L-Carnitine [endoplasmic_reticulum] + 8Z,11Z,14Z-Eicosatrienoylcarnitine [cytoplasm]
   Genes: Slc22a5

92. Carnitine O-Acetyltransferase (reversible) (HMR_2890_REV)
   L-Carnitine [endoplasmic_reticulum] + Dihomo-Gamma-Linolenyl Coenzyme A [endoplasmic_reticulum] + 0.195369 prot_H7BX88 [cytoplasm] => CoA [endoplasmic_reticulum] + 8Z,11Z,14Z-Eicosatrienoylcarnitine [endoplasmic_reticulum]
   Genes: Crat

93. Carnitine O-Acetyltransferase (HMR_2890)
   CoA [endoplasmic_reticulum] + 8Z,11Z,14Z-Eicosatrienoylcarnitine [endoplasmic_reticulum] + 0.195369 prot_H7BX88 [cytoplasm] => L-Carnitine [endoplasmic_reticulum] + Dihomo-Gamma-Linolenyl Coenzyme A [endoplasmic_reticulum]
   Genes: Crat

94. Active transport (reversible) (r0002_REV)
   L-Carnitine [endoplasmic_reticulum] => L-Carnitine [cytoplasm]

95. Active transport (r0002)
   L-Carnitine [cytoplasm] => L-Carnitine [endoplasmic_reticulum]

96. Mitochondrial Carrier (MC) TCDB:2.A.29.8.3 (reversible) (r0995_REV)
   O-Acetylcarnitine [cytoplasm] + L-Carnitine [endoplasmic_reticulum] + 5.04003 prot_Q7TPW6 [cytoplasm] => O-Acetylcarnitine [endoplasmic_reticulum] + L-Carnitine [cytoplasm]
   Genes: Slc25a20

97. Mitochondrial Carrier (MC) TCDB:2.A.29.8.3 (r0995)
   O-Acetylcarnitine [endoplasmic_reticulum] + L-Carnitine [cytoplasm] + 5.04003 prot_Q7TPW6 [cytoplasm] => O-Acetylcarnitine [cytoplasm] + L-Carnitine [endoplasmic_reticulum]
   Genes: Slc25a20

98. Facilitated diffusion (reversible) (r0998_REV)
   L-Carnitine [endoplasmic_reticulum] + L-Palmitoylcarnitine [cytoplasm] => L-Carnitine [cytoplasm] + L-Palmitoylcarnitine [endoplasmic_reticulum]

99. Facilitated diffusion (r0998)
   L-Carnitine [cytoplasm] + L-Palmitoylcarnitine [endoplasmic_reticulum] => L-Carnitine [endoplasmic_reticulum] + L-Palmitoylcarnitine [cytoplasm]

100. Utilized transport (r2508)
   L-Carnitine [endoplasmic_reticulum] + Hexadecanoate (N-C16:0) [cytoplasm] => L-Carnitine [cytoplasm] + Hexadecanoate (N-C16:0) [endoplasmic_reticulum]

101. Facilitated diffusion (r1000)
   L-Carnitine [cytoplasm] + Palmitoleoyl-Carnitine [endoplasmic_reticulum] => L-Carnitine [endoplasmic_reticulum] + Palmitoleoyl-Carnitine [cytoplasm]

102. Utilized transport (r2509)
   L-Carnitine [endoplasmic_reticulum] + Octadecenoate (N-C18:1) [cytoplasm] => L-Carnitine [cytoplasm] + Octadecenoate (N-C18:1) [endoplasmic_reticulum]

103. Facilitated diffusion (r1002)
   L-Carnitine [cytoplasm] + Linoleyl Carnitine [endoplasmic_reticulum] => L-Carnitine [endoplasmic_reticulum] + Linoleyl Carnitine [cytoplasm]

104. Utilized transport (r2510)
   L-Carnitine [endoplasmic_reticulum] + Stearidonic Acid C18:4, N-3 [cytoplasm] => L-Carnitine [cytoplasm] + Stearidonic Acid C18:4, N-3 [endoplasmic_reticulum]

105. Utilized transport (reversible) (r2508_REV)
   L-Carnitine [cytoplasm] + Hexadecanoate (N-C16:0) [endoplasmic_reticulum] => L-Carnitine [endoplasmic_reticulum] + Hexadecanoate (N-C16:0) [cytoplasm]

106. Utilized transport (r2511)
   L-Carnitine [endoplasmic_reticulum] + Linoleate [cytoplasm] => L-Carnitine [cytoplasm] + Linoleate [endoplasmic_reticulum]

107. Utilized transport (reversible) (r2509_REV)
   L-Carnitine [cytoplasm] + Octadecenoate (N-C18:1) [endoplasmic_reticulum] => L-Carnitine [endoplasmic_reticulum] + Octadecenoate (N-C18:1) [cytoplasm]

108. Utilized transport (r2514)
   L-Carnitine [endoplasmic_reticulum] + Hexadecenoate (N-C16:1) [cytoplasm] => L-Carnitine [cytoplasm] + Hexadecenoate (N-C16:1) [endoplasmic_reticulum]

109. Utilized transport (reversible) (r2510_REV)
   L-Carnitine [cytoplasm] + Stearidonic Acid C18:4, N-3 [endoplasmic_reticulum] => L-Carnitine [endoplasmic_reticulum] + Stearidonic Acid C18:4, N-3 [cytoplasm]

110. Utilized transport (reversible) (r2511_REV)
   L-Carnitine [cytoplasm] + Linoleate [endoplasmic_reticulum] => L-Carnitine [endoplasmic_reticulum] + Linoleate [cytoplasm]

111. Utilized transport (r2512)
   L-Carnitine [cytoplasm] + Gamma-Linolenate [endoplasmic_reticulum] => L-Carnitine [endoplasmic_reticulum] + Gamma-Linolenate [cytoplasm]

112. Utilized transport (r2513)
   L-Carnitine [cytoplasm] + Alpha-Linolenate [endoplasmic_reticulum] => L-Carnitine [endoplasmic_reticulum] + Alpha-Linolenate [cytoplasm]

113. Utilized transport (reversible) (r2514_REV)
   L-Carnitine [cytoplasm] + Hexadecenoate (N-C16:1) [endoplasmic_reticulum] => L-Carnitine [endoplasmic_reticulum] + Hexadecenoate (N-C16:1) [cytoplasm]

114. Utilized transport (r2515)
   L-Carnitine [cytoplasm] + Dihomo-Gamma-Linolenate [endoplasmic_reticulum] => L-Carnitine [endoplasmic_reticulum] + Dihomo-Gamma-Linolenate [cytoplasm]

115. Transport of octadecenoyl coA into the enterocytes (OCDEAFABP1tc)
   2 Octadecenoate (N-C18:1) [cytoplasm] + 0.515465 prot_P12710 [cytoplasm] => 2 Octadecenoate (N-C18:1) [endoplasmic_reticulum]
   Genes: Fabp1

116. Transport of octadecenoyl coA into the enterocytes (reversible) (OCDEAFABP1tc_REV)
   2 Octadecenoate (N-C18:1) [endoplasmic_reticulum] + 0.515465 prot_P12710 [cytoplasm] => 2 Octadecenoate (N-C18:1) [cytoplasm]
   Genes: Fabp1

117. Palmitate ER export (HDCAter)
   Hexadecanoate (N-C16:0) [endoplasmic_reticulum] => Hexadecanoate (N-C16:0) [cytoplasm]

118. Utilized transport (reversible) (r2538_REV)
   Dihomo-Gamma-Linolenyl Coenzyme A [endoplasmic_reticulum] => Dihomo-Gamma-Linolenyl Coenzyme A [cytoplasm]

119. Utilized transport (r2538)
   Dihomo-Gamma-Linolenyl Coenzyme A [cytoplasm] => Dihomo-Gamma-Linolenyl Coenzyme A [endoplasmic_reticulum]

120. Utilized transport (reversible) (r2537_REV)
   Gamma-Linolenoyl Coenzyme A [endoplasmic_reticulum] => Gamma-Linolenoyl Coenzyme A [cytoplasm]

121. Utilized transport (r2537)
   Gamma-Linolenoyl Coenzyme A [cytoplasm] => Gamma-Linolenoyl Coenzyme A [endoplasmic_reticulum]

122. Transport Reaction (r0936)
   Hexadecanoate (N-C16:0) [lysosome] => Hexadecanoate (N-C16:0) [endoplasmic_reticulum]

123. Postulated transport reaction (r0968)
   N-Acetyl-D-Mannosamine [endoplasmic_reticulum] => N-Acetyl-D-Mannosamine [extracellular]

124. Solute carrier family 27 (fatty acid transporter), member 5 TCDB:4.C.1.1.5 TCDB:4.C.1.1.8 (r0983)
   0.607563 prot_Q4LDG0 [cytoplasm] + Stearidonic Acid C18:4, N-3 [lysosome] => Stearidonic Acid C18:4, N-3 [endoplasmic_reticulum]
   Genes: Slc27a5

125. Transport reaction (r1011)
   3Alpha,7Alpha-Dihydroxy-5Beta-Cholestanate [cytoplasm] => 3Alpha,7Alpha-Dihydroxy-5Beta-Cholestanate [endoplasmic_reticulum]

126. Transport reaction (r1013)
   3Alpha,7Alpha,12Alpha-Trihydroxy-5Beta-Cholestanoate [cytoplasm] => 3Alpha,7Alpha,12Alpha-Trihydroxy-5Beta-Cholestanoate [endoplasmic_reticulum]

127. Vesicular transport (r1303)
   Hexadecenoate (N-C16:1) [lysosome] => Hexadecenoate (N-C16:1) [endoplasmic_reticulum]

128. ATP-binding Cassette (ABC) TCDB:3.A.1.208.8 (r2505)
   Sulfotaurolithocholate [cytoplasm] + ATP [cytoplasm] + H2O [cytoplasm] + 2.1796 prot_Q3UDM1 [cytoplasm] => Sulfotaurolithocholate [extracellular] + ADP [cytoplasm] + H+ [cytoplasm] + Orthophosphate [cytoplasm]
   Genes: Abcc1

129. Utilized transport (r2506)
   Sodium [cytoplasm] + Orthophosphate [cytoplasm] => Sodium [endoplasmic_reticulum] + Orthophosphate [endoplasmic_reticulum]

130. Utilized transport (reversible) (r2506_REV)
   Sodium [endoplasmic_reticulum] + Orthophosphate [endoplasmic_reticulum] => Sodium [cytoplasm] + Orthophosphate [cytoplasm]

131. Utilized transport (r2521)
   Orthophosphate [endoplasmic_reticulum] + Diphosphate [cytoplasm] => Orthophosphate [cytoplasm] + Diphosphate [endoplasmic_reticulum]

132. Utilized transport (reversible) (r2521_REV)
   Orthophosphate [cytoplasm] + Diphosphate [endoplasmic_reticulum] => Orthophosphate [endoplasmic_reticulum] + Diphosphate [cytoplasm]

133. 11-deoxycortisol intracellular transport (11DOCRTSLtr)
   11-Deoxycortisol [cytoplasm] => 11-Deoxycortisol [endoplasmic_reticulum]

134. 11-deoxycortisol intracellular transport (reversible) (11DOCRTSLtr_REV)
   11-Deoxycortisol [endoplasmic_reticulum] => 11-Deoxycortisol [cytoplasm]

135. 11-deoxycorticosterone intracellular transport (11DOCRTSTRNtr)
   11-Deoxycorticosterone [cytoplasm] => 11-Deoxycorticosterone [endoplasmic_reticulum]

136. 11-deoxycorticosterone intracellular transport (reversible) (11DOCRTSTRNtr_REV)
   11-Deoxycorticosterone [endoplasmic_reticulum] => 11-Deoxycorticosterone [cytoplasm]

137. Glucuronidated compound transport (5ADTSTSTERONEGLCtr)
   5Alpha-Dihydrotestosterone Glucuronide [cytoplasm] => 5Alpha-Dihydrotestosterone Glucuronide [endoplasmic_reticulum]

138. Glucuronidated compound transport (reversible) (5ADTSTSTERONEGLCtr_REV)
   5Alpha-Dihydrotestosterone Glucuronide [endoplasmic_reticulum] => 5Alpha-Dihydrotestosterone Glucuronide [cytoplasm]

139. 5 alpha dihydrotesterone intracellular transport (5ADTSTSTERONEtr)
   17Beta-Hydroxy-5Alpha-Androstan-3-One [endoplasmic_reticulum] => 17Beta-Hydroxy-5Alpha-Androstan-3-One [cytoplasm]

140. 5 alpha dihydrotesterone intracellular transport (reversible) (5ADTSTSTERONEtr_REV)
   17Beta-Hydroxy-5Alpha-Androstan-3-One [cytoplasm] => 17Beta-Hydroxy-5Alpha-Androstan-3-One [endoplasmic_reticulum]

141. Hydroxylated testosterone transport (6HTSTSTERONEtr)
   6-Beta-Hydroxy Testosterone [cytoplasm] => 6-Beta-Hydroxy Testosterone [endoplasmic_reticulum]

142. Hydroxylated testosterone transport (reversible) (6HTSTSTERONEtr_REV)
   6-Beta-Hydroxy Testosterone [endoplasmic_reticulum] => 6-Beta-Hydroxy Testosterone [cytoplasm]

143. Cholesterol precursor intracellular transport (7DHCHSTEROLtr)
   Cholesta-5,7-Dien-3Beta-Ol [endoplasmic_reticulum] => Cholesta-5,7-Dien-3Beta-Ol [cytoplasm]

144. Cholesterol precursor intracellular transport (reversible) (7DHCHSTEROLtr_REV)
   Cholesta-5,7-Dien-3Beta-Ol [cytoplasm] => Cholesta-5,7-Dien-3Beta-Ol [endoplasmic_reticulum]

145. Acetaldehyde reversible transport (ER) (ACALDtr)
   Acetaldehyde [endoplasmic_reticulum] => Acetaldehyde [cytoplasm]

146. Acetaldehyde reversible transport (ER) (reversible) (ACALDtr_REV)
   Acetaldehyde [cytoplasm] => Acetaldehyde [endoplasmic_reticulum]

147. Acetyl-coa transport (ACCOAtr)
   Acetyl Coenzyme A [cytoplasm] + 48.8507 prot_Q3UWI3 [cytoplasm] => Acetyl Coenzyme A [endoplasmic_reticulum]
   Genes: Slc33a1

148. Acetyl-coa transport (reversible) (ACCOAtr_REV)
   Acetyl Coenzyme A [endoplasmic_reticulum] + 48.8507 prot_Q3UWI3 [cytoplasm] => Acetyl Coenzyme A [cytoplasm]
   Genes: Slc33a1

149. Glucuronidated compound transport (AHANDROSTANGLCtr)
   3Alpha-Hydroxy-5Beta-Androstan-17-One 3-Glucosiduronic Acid [cytoplasm] => 3Alpha-Hydroxy-5Beta-Androstan-17-One 3-Glucosiduronic Acid [endoplasmic_reticulum]

150. Glucuronidated compound transport (reversible) (AHANDROSTANGLCtr_REV)
   3Alpha-Hydroxy-5Beta-Androstan-17-One 3-Glucosiduronic Acid [endoplasmic_reticulum] => 3Alpha-Hydroxy-5Beta-Androstan-17-One 3-Glucosiduronic Acid [cytoplasm]

151. Transport of 3Alpha-Hydroxy-5Beta-Androstan-17-One, Endoplasmatic Reticulum (AHANDROSTANtr)
   3Alpha-Hydroxy-5Beta-Androstan-17-One [endoplasmic_reticulum] + ATP [cytoplasm] + H2O [cytoplasm] => ADP [cytoplasm] + 3Alpha-Hydroxy-5Beta-Androstan-17-One [cytoplasm] + H+ [cytoplasm] + Orthophosphate [cytoplasm]

152. HMR 9177 (HMR_9177)
   3Alpha-Hydroxy-5Beta-Androstan-17-One [cytoplasm] => 3Alpha-Hydroxy-5Beta-Androstan-17-One [endoplasmic_reticulum]

153. HMR 9177 (reversible) (HMR_9177_REV)
   3Alpha-Hydroxy-5Beta-Androstan-17-One [endoplasmic_reticulum] => 3Alpha-Hydroxy-5Beta-Androstan-17-One [cytoplasm]

154. S-Adenosyl-L-homocysteine intracellular diffusion (AHCYStr)
   S-Adenosyl-L-Homocysteine [cytoplasm] => S-Adenosyl-L-Homocysteine [endoplasmic_reticulum]

155. S-Adenosyl-L-homocysteine intracellular diffusion (reversible) (AHCYStr_REV)
   S-Adenosyl-L-Homocysteine [endoplasmic_reticulum] => S-Adenosyl-L-Homocysteine [cytoplasm]

156. S-Adenosyl-L-methionine intracellular diffusion (AMETr)
   S-Adenosyl-L-Methionine [cytoplasm] => S-Adenosyl-L-Methionine [endoplasmic_reticulum]

157. S-Adenosyl-L-methionine intracellular diffusion (reversible) (AMETr_REV)
   S-Adenosyl-L-Methionine [endoplasmic_reticulum] => S-Adenosyl-L-Methionine [cytoplasm]

158. Glucuronidated compound transport (ER) (ANDRSTRNGLCtr)
   Androsterone 3-Glucosiduronic Acid [cytoplasm] => Androsterone 3-Glucosiduronic Acid [endoplasmic_reticulum]

159. Glucuronidated compound transport (ER) (reversible) (ANDRSTRNGLCtr_REV)
   Androsterone 3-Glucosiduronic Acid [endoplasmic_reticulum] => Androsterone 3-Glucosiduronic Acid [cytoplasm]

160. Androsterone intracellular transport (ANDRSTRNtr)
   Androsterone [endoplasmic_reticulum] => Androsterone [cytoplasm]

161. Androsterone intracellular transport (reversible) (ANDRSTRNtr_REV)
   Androsterone [cytoplasm] => Androsterone [endoplasmic_reticulum]

162. Glucuronidated compound transport (BILDGLCURtr)
   Bis(Beta-Glucosyluronate)Bilirubin [cytoplasm] => Bis(Beta-Glucosyluronate)Bilirubin [endoplasmic_reticulum]

163. Glucuronidated compound transport (reversible) (BILDGLCURtr_REV)
   Bis(Beta-Glucosyluronate)Bilirubin [endoplasmic_reticulum] => Bis(Beta-Glucosyluronate)Bilirubin [cytoplasm]

164. Glucuronidated compound transport (BILGLCURtr)
   Mono(Glucosyluronic Acid)Bilirubin [cytoplasm] => Mono(Glucosyluronic Acid)Bilirubin [endoplasmic_reticulum]

165. Glucuronidated compound transport (reversible) (BILGLCURtr_REV)
   Mono(Glucosyluronic Acid)Bilirubin [endoplasmic_reticulum] => Mono(Glucosyluronic Acid)Bilirubin [cytoplasm]

166. Lipid, flip-flop intracellular transport (BILIRUBtr)
   Bilirubin [cytoplasm] => Bilirubin [endoplasmic_reticulum]

167. Lipid, flip-flop intracellular transport (reversible) (BILIRUBtr_REV)
   Bilirubin [endoplasmic_reticulum] => Bilirubin [cytoplasm]

168. Resistance-Nodulation-Cell Division (RND) TCDB:2.A.65.1.1 (r0960)
   Bilirubin [cytoplasm] + Sodium [cytoplasm] + 0.0697845 prot_G3UXD2 [cytoplasm] => Bilirubin [endoplasmic_reticulum] + Sodium [endoplasmic_reticulum]
   Genes: Cp

169. Resistance-Nodulation-Cell Division (RND) TCDB:2.A.65.1.1 (reversible) (r0960_REV)
   Bilirubin [endoplasmic_reticulum] + Sodium [endoplasmic_reticulum] + 0.0697845 prot_G3UXD2 [cytoplasm] => Bilirubin [cytoplasm] + Sodium [cytoplasm]
   Genes: Cp

170. Benzene transporter, endoplasmic reticulum (BZtr)
   Benzoate [cytoplasm] => Benzoate [endoplasmic_reticulum]